Pseudomonas_E_iridis_S35_bc30_testmultiplegenomes (TheMEMOLab/SalmonMicrobialGenomeAtlas_SMGA): Citric acid cycle
Organism: an organism or community that the file does not name
20 reactions and 20 genes.

1. aconitase (half-reaction A, Citrate hydro-lyase) (ACONTa), EC 4.2.1.3
   Citrate <-> cis-Aconitate + H2O  (cytosol)
   Genes: Pseudomonas_E_iridis_S35_bc30__testmultiplegenomes.RAST.CDS.1643 or Pseudomonas_E_iridis_S35_bc30__testmultiplegenomes.RAST.CDS.2090

2. aconitase (half-reaction B, Isocitrate hydro-lyase) (ACONTb), EC 4.2.1.3
   cis-Aconitate + H2O <-> Isocitrate  (cytosol)
   Genes: Pseudomonas_E_iridis_S35_bc30__testmultiplegenomes.RAST.CDS.1643 or Pseudomonas_E_iridis_S35_bc30__testmultiplegenomes.RAST.CDS.2090

3. Isocitrate lyase (ICL), EC 4.1.3.1
   Isocitrate -> glyoxylate + Succinate  (cytosol)
   Genes: Pseudomonas_E_iridis_S35_bc30__testmultiplegenomes.RAST.CDS.1968

4. succinate dehydrogenase (SUCD1), EC 1.3.5.1
   FAD + Succinate <-> FADH2 + Fumarate  (cytosol)
   Genes: Pseudomonas_E_iridis_S35_bc30__testmultiplegenomes.RAST.CDS.3884 or Pseudomonas_E_iridis_S35_bc30__testmultiplegenomes.RAST.CDS.3885

5. fumarate reductase (FRD2)
   Fumarate + Menaquinol 8 -> Menaquinone 8 + Succinate  (cytosol)
   Genes: Pseudomonas_E_iridis_S35_bc30__testmultiplegenomes.RAST.CDS.3884 and Pseudomonas_E_iridis_S35_bc30__testmultiplegenomes.RAST.CDS.3885

6. Malate dehydrogenase (menaquinone 8 as acceptor) (MDH3)
   L-malate + Menaquinone 8 -> Menaquinol 8 + Oxaloacetate  (cytosol)
   Genes: Pseudomonas_E_iridis_S35_bc30__testmultiplegenomes.RAST.CDS.761 or Pseudomonas_E_iridis_S35_bc30__testmultiplegenomes.RAST.CDS.2041

7. Oxaloacetate synthase, reversible (OAASr)
   Citrate + CoA + H+ <-> Acetyl-CoA + H2O + Oxaloacetate  (cytosol)
   Genes: Pseudomonas_E_iridis_S35_bc30__testmultiplegenomes.RAST.CDS.3886

8. phosphoenolpyruvate carboxykinase (PPCK), EC 4.1.1.49
   ATP + Oxaloacetate -> ADP + CO2 + Phosphoenolpyruvate  (cytosol)
   Genes: Pseudomonas_E_iridis_S35_bc30__testmultiplegenomes.RAST.CDS.5266

9. succinate dehydrogenase (irreversible) (SUCDi)
   Ubiquinone-8 + Succinate -> Fumarate + Ubiquinol-8  (cytosol)
   Genes: (Pseudomonas_E_iridis_S35_bc30__testmultiplegenomes.RAST.CDS.3885 and Pseudomonas_E_iridis_S35_bc30__testmultiplegenomes.RAST.CDS.3884) or Pseudomonas_E_iridis_S35_bc30__testmultiplegenomes.RAST.CDS.3882 or Pseudomonas_E_iridis_S35_bc30__testmultiplegenomes.RAST.CDS.3883

10. fumarate reductase (FRD3), EC 1.3.99.1
   2-Demethylmenaquinol 8 + Fumarate -> 2-Demethylmenaquinone 8 + Succinate  (cytosol)
   Genes: Pseudomonas_E_iridis_S35_bc30__testmultiplegenomes.RAST.CDS.3885 and Pseudomonas_E_iridis_S35_bc30__testmultiplegenomes.RAST.CDS.3884

11. succinyl-CoA synthetase (ADP-forming) (SUCOAS), EC 6.2.1.5
   ATP + CoA + Succinate <-> ADP + phosphate + Succinyl-CoA  (cytosol)
   Genes: Pseudomonas_E_iridis_S35_bc30__testmultiplegenomes.RAST.CDS.3877 and Pseudomonas_E_iridis_S35_bc30__testmultiplegenomes.RAST.CDS.3878

12. succinyl-CoA:enzyme N6-(dihydrolipoyl)lysine S-succinyltransferase, irreversible (r0556ci)
   dihydrolipoamide + Succinyl-CoA -> S-Succinyldihydrolipoamide + CoA  (cytosol)
   Genes: Pseudomonas_E_iridis_S35_bc30__testmultiplegenomes.RAST.CDS.3880

13. 3-Carboxy-1-hydroxypropyl-ThPP:lipoamide (3CARLPDH)
   3-Carboxy-1-hydroxypropyl-ThPP + lipoamide <-> S-Succinyldihydrolipoamide + Thiamine diphosphate  (cytosol)
   Genes: Pseudomonas_E_iridis_S35_bc30__testmultiplegenomes.RAST.CDS.3881

14. 2-oxoglutarate dehydrogenase (r0163c)
   2-Oxoglutarate + H+ + Thiamine diphosphate -> 3-Carboxy-1-hydroxypropyl-ThPP + CO2  (cytosol)
   Genes: Pseudomonas_E_iridis_S35_bc30__testmultiplegenomes.RAST.CDS.3881

15. fumarate reductase (FRD7)
   Fumarate + Ubiquinol-8 -> Ubiquinone-8 + Succinate  (cytosol)

16. Fumarase (FUM), EC 4.2.1.2
   Fumarate + H2O <-> L-malate  (cytosol)
   Genes: (Pseudomonas_E_iridis_S35_bc30__testmultiplegenomes.RAST.CDS.1453 or Pseudomonas_E_iridis_S35_bc30__testmultiplegenomes.RAST.CDS.4654) or Pseudomonas_E_iridis_S35_bc30__testmultiplegenomes.RAST.CDS.1054

17. (S)-Malate:FAD oxidoreductase, irreversible (MALFADOi)
   FAD + L-malate -> FADH2 + Oxaloacetate  (cytosol)
   Genes: Pseudomonas_E_iridis_S35_bc30__testmultiplegenomes.RAST.CDS.761 or Pseudomonas_E_iridis_S35_bc30__testmultiplegenomes.RAST.CDS.2041

18. Malate dehydrogenase (ubiquinone 8 as acceptor) (MDH2)
   L-malate + Ubiquinone-8 -> Oxaloacetate + Ubiquinol-8  (cytosol)
   Genes: Pseudomonas_E_iridis_S35_bc30__testmultiplegenomes.RAST.CDS.761 or Pseudomonas_E_iridis_S35_bc30__testmultiplegenomes.RAST.CDS.2041

19. pyruvate carboxylase (PC), EC 6.4.1.1
   ATP + Bicarbonate + Pyruvate -> ADP + H+ + Oxaloacetate + phosphate  (cytosol)
   Genes: Pseudomonas_E_iridis_S35_bc30__testmultiplegenomes.RAST.CDS.5638 or Pseudomonas_E_iridis_S35_bc30__testmultiplegenomes.RAST.CDS.5637

20. succinate dehyrdogenase (SUCD4)
   FADH2 + Ubiquinone-8 <-> FAD + Ubiquinol-8  (cytosol)
   Genes: Pseudomonas_E_iridis_S35_bc30__testmultiplegenomes.RAST.CDS.3885 or Pseudomonas_E_iridis_S35_bc30__testmultiplegenomes.RAST.CDS.3884

Genes: Pseudomonas_E_iridis_S35_bc30__testmultiplegenomes.RAST.CDS.3881, Pseudomonas_E_iridis_S35_bc30__testmultiplegenomes.RAST.CDS.1643, Pseudomonas_E_iridis_S35_bc30__testmultiplegenomes.RAST.CDS.2090, Pseudomonas_E_iridis_S35_bc30__testmultiplegenomes.RAST.CDS.3884, Pseudomonas_E_iridis_S35_bc30__testmultiplegenomes.RAST.CDS.3885, Pseudomonas_E_iridis_S35_bc30__testmultiplegenomes.RAST.CDS.1453, Pseudomonas_E_iridis_S35_bc30__testmultiplegenomes.RAST.CDS.4654, Pseudomonas_E_iridis_S35_bc30__testmultiplegenomes.RAST.CDS.1054, Pseudomonas_E_iridis_S35_bc30__testmultiplegenomes.RAST.CDS.1968, Pseudomonas_E_iridis_S35_bc30__testmultiplegenomes.RAST.CDS.761, Pseudomonas_E_iridis_S35_bc30__testmultiplegenomes.RAST.CDS.2041, Pseudomonas_E_iridis_S35_bc30__testmultiplegenomes.RAST.CDS.3886, Pseudomonas_E_iridis_S35_bc30__testmultiplegenomes.RAST.CDS.5638, Pseudomonas_E_iridis_S35_bc30__testmultiplegenomes.RAST.CDS.5637, Pseudomonas_E_iridis_S35_bc30__testmultiplegenomes.RAST.CDS.5266, Pseudomonas_E_iridis_S35_bc30__testmultiplegenomes.RAST.CDS.3882, Pseudomonas_E_iridis_S35_bc30__testmultiplegenomes.RAST.CDS.3883, Pseudomonas_E_iridis_S35_bc30__testmultiplegenomes.RAST.CDS.3877, Pseudomonas_E_iridis_S35_bc30__testmultiplegenomes.RAST.CDS.3878, Pseudomonas_E_iridis_S35_bc30__testmultiplegenomes.RAST.CDS.3880